SRR9206279.asm1 (Gibbons-Lab/2021_microbiome_course_data): Transport, Outer Membrane
Organism: an organism or community that the file does not name
25 reactions and 10 genes.
The model file names no subsystems; reactions are grouped by the subsystem or pathway that their identifiers have in BiGG, VMH, KEGG or MetaCyc, so a group may be only a fragment of its pathway.

1. 1,4-alpha-D-glucan transport via diffusion (extracellular to periplasm) irreversible (14GLUCANtexi), EC 2.4.1.161
   1,4-alpha-D-glucan [extracellular space] -> 1,4-alpha-D-glucan [periplasm]

2. 2 5 diketo D gluconate transport via diffusion  extracellular to periplasm (25DKGLCNtex)
   2,5-diketo-D-gluconate [extracellular space] <-> 2,5-diketo-D-gluconate [periplasm]

3. Ampicilin transport  extracellular (APCtex)
   Ampicillin [extracellular space] <-> Ampicillin [periplasm]

4. L Carnosine transport via diffusion  extracellular to periplasm (CARNtex)
   L-Carnosine [extracellular space] <-> L-Carnosine [periplasm]

5. Chloramphenicol transport via TolC system (CMtpp)
   Chloramphenicol [periplasm] + H+ [periplasm] -> Chloramphenicol [extracellular space] + H+ [cytosol]
   Genes: k141_43_48 or (k141_17_183 and k141_21_30) or (k141_17_182 and k141_17_183 and k141_27_349)

6. Co transport via diffusion (extracellular to periplasm) (COt_1)
   Carbon monoxide [extracellular space] <-> Carbon monoxide [periplasm]
   Genes: none (spontaneous)

7. Doxorubicin transport via TolC system (DOXRBCNtpp)
   Doxorubicin [periplasm] + H+ [periplasm] -> Doxorubicin [extracellular space] + H+ [cytosol]
   Genes: k141_17_183 and k141_21_30

8. Ferric-dicitrate transport via ton system (extracellular) (FE3DCITtonex)
   Fe(III)dicitrate [extracellular space] + H+ [periplasm] -> Fe(III)dicitrate [periplasm] + H+ [cytosol]
   Genes: k141_7_106

9. Fe-enterobactin transport via ton system (extracellular) (FEENTERtonex)
   Fe-enterobactin [extracellular space] + H+ [periplasm] -> Fe-enterobactin [periplasm] + H+ [cytosol]
   Genes: k141_27_62 or k141_31_104

10. Fusidic acid transport via TolC system (FUSAtpp)
   Fusidic acid [periplasm] + H+ [periplasm] -> Fusidic acid [extracellular space] + H+ [cytosol]
   Genes: k141_17_183 and k141_21_30

11. Cytosine transport in via diffusion (MCSNtex)
   5-Methylcytosine [extracellular space] <-> 5-Methylcytosine [periplasm]

12. 1-O-methyl-Beta-D-glucuronate via diffusion (extracellular) (METGLCURtex)
   1-O-methyl-Beta-D-glucuronate [extracellular space] <-> 1-O-methyl-Beta-D-glucuronate [periplasm]

13. M xylene  outer membrane porin transport (M_Xylt1)
   M-Xylene [extracellular space] <-> M-Xylene [periplasm]

14. Nitrogen exchange, diffusion (extra-organism to periplasm) (N2tex)
   Nitrogen [extracellular space] <-> Nitrogen [periplasm]

15. Pentanoate transport via diffusion (extracellular to periplasm) (PTAtex)
   Pentanoate [extracellular space] <-> Pentanoate [periplasm]

16. P xylene  outer membrane porin transport (P_Xylt1)
   P-methyltoluene [extracellular space] <-> P-methyltoluene [periplasm]

17. Salmochelin S4 Fe III transport via ton system extracellular (SALCHS4FEtonex)
   H+ [periplasm] + Salmochelin-S4-Fe-III [extracellular space] -> H+ [cytosol] + Salmochelin-S4-Fe-III [periplasm]
   Genes: k141_27_62 or k141_31_104 or k141_5_42

18. Siroheme ton dependend transport system  extracellular to periplasm (SHEMEtonex)
   H+ [periplasm] + Siroheme [extracellular space] -> H+ [cytosol] + Siroheme [periplasm]
   Genes: k141_11_104

19. Trinitrotoluene transport via diffusion  extracellular to periplasm  irreversible (TNTtex)
   2 4 6 Trinitrotoluene [extracellular space] -> 2 4 6 Trinitrotoluene [periplasm]

20. Toluene  outer membrane porin transport (TOLtex)
   Toluene [extracellular space] <-> Toluene [periplasm]

21. Tetracycline transport via TolC system (TTRCYCtpp)
   H+ [periplasm] + Tetracycline [periplasm] -> H+ [cytosol] + Tetracycline [extracellular space]
   Genes: k141_43_48 or (k141_17_183 and k141_21_30) or (k141_17_182 and k141_17_183 and k141_27_349)

22. Novobiocin transport via diffusion (extracellular to periplasm) (NOVBCNtex)
   Novobiocin [extracellular space] <-> Novobiocin [periplasm]
   Genes: none (spontaneous)

23. Novobiocin transport via TolC system (NOVBCNtpp)
   H+ [periplasm] + Novobiocin [periplasm] -> H+ [cytosol] + Novobiocin [extracellular space]
   Genes: k141_17_183 and k141_21_30

24. Protoheme transport irreversible out via diffusion (periplasm to extracellular) (PHEMEtiex)
   Protoheme [periplasm] -> Protoheme [extracellular space]

25. Heme ton dependend transport system  extracellular to periplasm (PHEMEtonex)
   H+ [periplasm] + Protoheme [extracellular space] -> H+ [cytosol] + Protoheme [periplasm]
   Genes: k141_11_104